L-valine degradation II in an organism or community that the file does not name
Subsystem of bin_169 (David-Lee86/min-com-choc), a genome-scale metabolic model of an organism or community that the file does not name. It holds 3 reactions and 6 genes.

reaction | equation | compartment | EC | gene rule | PMID
BRANCHED-CHAINAMINOTRANSFERVAL-RXN: L-Valine:2-oxoglutarate aminotransferase | L-valine + 2-oxoglutarate <-> L-glutamate + 3-methyl-2-oxobutanoate | cytosol | - | bin_169_contig48_227176_228105_- | -
RXN-7643 | 3-methyl-2-oxobutanoate + H+ -> isobutanal + CO2 | cytosol | - | - | -
RXN-7657: alcohol dehydrogenase (NAD+) | isobutanol + NAD+ <-> H+ + isobutanal + NADH | cytosol | - | (bin_169_contig76_5808_6932_-) or (bin_169_contig33_22323_23468_-) or (bin_169_contig23_8763_9803_-) or (bin_169_contig48_146723_147442_-) or (bin_169_contig70_28158_30836_-) | -

Genes: bin_169_contig48_227176_228105_-, bin_169_contig76_5808_6932_-, bin_169_contig33_22323_23468_-, bin_169_contig23_8763_9803_-, bin_169_contig48_146723_147442_-, bin_169_contig70_28158_30836_-